Reactions with no subsystem in Saccharomyces cerevisiae S288C (part 47 of 128)
Subsystem of modelSCE_Humantransferin (edkerk/pcSecYeastSpecies), a genome-scale metabolic model of Saccharomyces cerevisiae S288C. It holds 21260 reactions and 874 genes.

- 405 H2O + 405 ATP + YDL236W_subunit -> 405 H+ + 405 phosphate + 15 L-glutamate + 7 L-methionine + 16 L-alanine + 12 L-glutamine + 405 ADP + 21 L-aspartate + 28 L-glycine + 10 L-arginine + 15 L-asparagine + 23 L-serine + 5 L-cysteine + 3 L-histidine + 17 L-isoleucine + 11 L-proline + 19 L-threonine + 2 L-tryptophan + 13 L-tyrosine + 36 L-leucine + 24 L-lysine + 18 L-phenylalanine + 18 L-valine in the cytoplasm. r_YDL236W_subunit_degradation, no gene assigned.
- 676 H2O + 676 ATP + YDR009W_subunit -> 676 H+ + 676 phosphate + 30 L-glutamate + 11 L-methionine + 45 L-alanine + 16 L-glutamine + 676 ADP + 29 L-aspartate + 28 L-glycine + 25 L-arginine + 30 L-asparagine + 38 L-serine + 12 L-cysteine + 13 L-histidine + 26 L-isoleucine + 23 L-proline + 32 L-threonine + 3 L-tryptophan + 20 L-tyrosine + 45 L-leucine + 31 L-lysine + 30 L-phenylalanine + 34 L-valine in the cytoplasm. r_YDR009W_subunit_degradation, no gene assigned.
- 520 H2O + 520 ATP + YDR019C_subunit -> 520 H+ + 520 phosphate + 22 L-glutamate + 9 L-methionine + 27 L-alanine + 16 L-glutamine + 520 ADP + 20 L-aspartate + 33 L-glycine + 14 L-arginine + 20 L-asparagine + 24 L-serine + 3 L-cysteine + 11 L-histidine + 20 L-isoleucine + 18 L-proline + 23 L-threonine + 4 L-tryptophan + 15 L-tyrosine + 43 L-leucine + 34 L-lysine + 17 L-phenylalanine + 28 L-valine in the cytoplasm. r_YDR019C_subunit_degradation, no gene assigned.
- 481 H2O + 481 ATP + YDR035W_subunit -> 481 H+ + 481 phosphate + 25 L-glutamate + 9 L-methionine + 23 L-alanine + 12 L-glutamine + 481 ADP + 28 L-aspartate + 33 L-glycine + 20 L-arginine + 19 L-asparagine + 22 L-serine + 8 L-cysteine + 7 L-histidine + 29 L-isoleucine + 14 L-proline + 17 L-threonine + 3 L-tryptophan + 7 L-tyrosine + 35 L-leucine + 33 L-lysine + 12 L-phenylalanine + 15 L-valine in the cytoplasm. r_YDR035W_subunit_degradation, no gene assigned.
- 650 H2O + 650 ATP + YDR036C_subunit -> 650 H+ + 650 phosphate + 31 L-glutamate + 16 L-methionine + 34 L-alanine + 20 L-glutamine + 650 ADP + 21 L-aspartate + 22 L-glycine + 21 L-arginine + 33 L-asparagine + 40 L-serine + 8 L-cysteine + 6 L-histidine + 27 L-isoleucine + 24 L-proline + 41 L-threonine + 4 L-tryptophan + 17 L-tyrosine + 46 L-leucine + 36 L-lysine + 26 L-phenylalanine + 28 L-valine in the cytoplasm. r_YDR036C_subunit_degradation, no gene assigned.
- 423 H2O + 423 ATP + YDR058C_subunit -> 423 H+ + 423 phosphate + 13 L-glutamate + 9 L-methionine + 10 L-alanine + 7 L-glutamine + 423 ADP + 24 L-aspartate + 16 L-glycine + 10 L-arginine + 24 L-asparagine + 24 L-serine + 8 L-cysteine + 7 L-histidine + 25 L-isoleucine + 13 L-proline + 18 L-threonine + 6 L-tryptophan + 15 L-tyrosine + 29 L-leucine + 32 L-lysine + 16 L-phenylalanine + 21 L-valine in the cytoplasm. r_YDR058C_subunit_degradation, no gene assigned.
- 325 H2O + 325 ATP + YDR098C_subunit -> 325 H+ + 325 phosphate + 31 L-glutamate + 5 L-methionine + 13 L-alanine + 12 L-glutamine + 325 ADP + 16 L-aspartate + 12 L-glycine + 6 L-arginine + 15 L-asparagine + 23 L-serine + 3 L-cysteine + 6 L-histidine + 17 L-isoleucine + 11 L-proline + 11 L-threonine + 2 L-tryptophan + 5 L-tyrosine + 22 L-leucine + 13 L-lysine + 15 L-phenylalanine + 13 L-valine in the cytoplasm. r_YDR098C_subunit_degradation, no gene assigned.
- 27 H2O + 27 ATP + YDR105C_sp -> 27 H+ + 27 phosphate + 2 L-methionine + 3 L-alanine + 27 ADP + 3 L-glycine + 4 L-serine + L-cysteine + L-isoleucine + L-proline + L-leucine + 2 L-phenylalanine + 3 L-valine in the cytoplasm. r_YDR105C_SP_degradation, no gene assigned.
- 601 H2O + 601 ATP + YDR148C_subunit -> 601 H+ + 601 phosphate + 42 L-glutamate + 14 L-methionine + 43 L-alanine + 10 L-glutamine + 601 ADP + 18 L-aspartate + 27 L-glycine + 22 L-arginine + 18 L-asparagine + 39 L-serine + L-cysteine + 4 L-histidine + 22 L-isoleucine + 26 L-proline + 39 L-threonine + L-tryptophan + 8 L-tyrosine + 35 L-leucine + 43 L-lysine + 15 L-phenylalanine + 37 L-valine in the cytoplasm. r_YDR148C_subunit_degradation, no gene assigned.
- 461 H2O + 461 ATP + YDR173C_subunit -> 461 H+ + 461 phosphate + 28 L-glutamate + 10 L-methionine + 15 L-alanine + 9 L-glutamine + 461 ADP + 43 L-aspartate + 21 L-glycine + 16 L-arginine + 16 L-asparagine + 32 L-serine + 2 L-cysteine + 5 L-histidine + 19 L-isoleucine + 11 L-proline + 16 L-threonine + 2 L-tryptophan + 14 L-tyrosine + 41 L-leucine + 28 L-lysine + 14 L-phenylalanine + 14 L-valine in the cytoplasm. r_YDR173C_subunit_degradation, no gene assigned.
- 235 H2O + 235 ATP + YDR178W_subunit -> 235 H+ + 235 phosphate + 9 L-glutamate + 11 L-methionine + 12 L-alanine + 3 L-glutamine + 235 ADP + 6 L-aspartate + 13 L-glycine + 6 L-arginine + 5 L-asparagine + 16 L-serine + 2 L-cysteine + 3 L-histidine + 7 L-isoleucine + 11 L-proline + 13 L-threonine + 3 L-tryptophan + 10 L-tyrosine + 17 L-leucine + 13 L-lysine + 9 L-phenylalanine + 13 L-valine in the cytoplasm. r_YDR178W_subunit_degradation, no gene assigned.
- 481 H2O + 481 ATP + YDR191W_subunit -> 481 H+ + 481 phosphate + 17 L-glutamate + 10 L-methionine + 14 L-alanine + 12 L-glutamine + 481 ADP + 22 L-aspartate + 21 L-glycine + 24 L-arginine + 22 L-asparagine + 29 L-serine + 10 L-cysteine + 10 L-histidine + 20 L-isoleucine + 23 L-proline + 16 L-threonine + 10 L-tyrosine + 40 L-leucine + 29 L-lysine + 16 L-phenylalanine + 26 L-valine in the cytoplasm. r_YDR191W_subunit_degradation, no gene assigned.
- 435 H2O + 435 ATP + YDR204W_subunit -> 435 H+ + 435 phosphate + 24 L-glutamate + 12 L-methionine + 29 L-alanine + 8 L-glutamine + 435 ADP + 12 L-aspartate + 16 L-glycine + 28 L-arginine + 15 L-asparagine + 11 L-serine + 3 L-cysteine + 9 L-histidine + 22 L-isoleucine + 20 L-proline + 19 L-threonine + 4 L-tryptophan + 15 L-tyrosine + 43 L-leucine + 24 L-lysine + 9 L-phenylalanine + 13 L-valine in the cytoplasm. r_YDR204W_subunit_degradation, no gene assigned.
- 1012 H2O + 1012 ATP + YDR208W_subunit -> 1012 H+ + 1012 phosphate + 34 L-glutamate + 17 L-methionine + 30 L-alanine + 27 L-glutamine + 1012 ADP + 53 L-aspartate + 25 L-glycine + 46 L-arginine + 58 L-asparagine + 84 L-serine + 4 L-cysteine + 35 L-histidine + 48 L-isoleucine + 44 L-proline + 56 L-threonine + 3 L-tryptophan + 31 L-tyrosine + 66 L-leucine + 61 L-lysine + 28 L-phenylalanine + 30 L-valine in the cytoplasm. r_YDR208W_subunit_degradation, no gene assigned.
- 266 H2O + 266 ATP + YDR231C_subunit -> 266 H+ + 266 phosphate + 11 L-glutamate + 7 L-methionine + 14 L-alanine + 21 L-glutamine + 266 ADP + 10 L-aspartate + 9 L-glycine + 8 L-arginine + 8 L-asparagine + 22 L-serine + 2 L-cysteine + 3 L-histidine + 9 L-isoleucine + 10 L-proline + 8 L-threonine + 10 L-tryptophan + 3 L-tyrosine + 17 L-leucine + 21 L-lysine + 9 L-phenylalanine + 4 L-valine in the cytoplasm. r_YDR231C_subunit_degradation, no gene assigned.
- 712 H2O + 712 ATP + YDR232W_subunit -> 712 H+ + 712 phosphate + 25 L-glutamate + 10 L-methionine + 63 L-alanine + 18 L-glutamine + 712 ADP + 31 L-aspartate + 40 L-glycine + 22 L-arginine + 28 L-asparagine + 42 L-serine + 6 L-cysteine + 22 L-histidine + 32 L-isoleucine + 21 L-proline + 33 L-threonine + 4 L-tryptophan + 15 L-tyrosine + 49 L-leucine + 33 L-lysine + 20 L-phenylalanine + 35 L-valine in the cytoplasm. r_YDR232W_subunit_degradation, no gene assigned.
- 900 H2O + 900 ATP + YDR234W_subunit -> 900 H+ + 900 phosphate + 41 L-glutamate + 10 L-methionine + 60 L-alanine + 25 L-glutamine + 900 ADP + 33 L-aspartate + 58 L-glycine + 20 L-arginine + 39 L-asparagine + 50 L-serine + 9 L-cysteine + 16 L-histidine + 46 L-isoleucine + 34 L-proline + 39 L-threonine + 11 L-tryptophan + 17 L-tyrosine + 62 L-leucine + 53 L-lysine + 19 L-phenylalanine + 52 L-valine in the cytoplasm. r_YDR234W_subunit_degradation, no gene assigned.
- 283 H2O + 283 ATP + YDR236C_subunit -> 283 H+ + 283 phosphate + 9 L-glutamate + 5 L-methionine + 10 L-alanine + 8 L-glutamine + 283 ADP + 16 L-aspartate + 16 L-glycine + 9 L-arginine + 14 L-asparagine + 6 L-serine + 2 L-cysteine + 4 L-histidine + 17 L-isoleucine + 14 L-proline + 17 L-threonine + L-tryptophan + 10 L-tyrosine + 22 L-leucine + 9 L-lysine + 13 L-phenylalanine + 17 L-valine in the cytoplasm. r_YDR236C_subunit_degradation, no gene assigned.
- 669 H2O + 669 ATP + YDR256C_subunit -> 669 H+ + 669 phosphate + 23 L-glutamate + 9 L-methionine + 35 L-alanine + 33 L-glutamine + 669 ADP + 31 L-aspartate + 34 L-glycine + 26 L-arginine + 37 L-asparagine + 29 L-serine + 5 L-cysteine + 17 L-histidine + 27 L-isoleucine + 33 L-proline + 30 L-threonine + 8 L-tryptophan + 23 L-tyrosine + 27 L-leucine + 27 L-lysine + 30 L-phenylalanine + 32 L-valine in the cytoplasm. r_YDR256C_subunit_degradation, no gene assigned.
- 28 H2O + 28 ATP + YDR261C_sp -> 28 H+ + 28 phosphate + L-methionine + L-alanine + L-glutamine + 28 ADP + L-glycine + 3 L-serine + L-cysteine + L-proline + L-threonine + 4 L-leucine + 2 L-lysine + 5 L-phenylalanine + L-valine in the cytoplasm. r_YDR261C_SP_degradation, no gene assigned.
- 492 H2O + 492 ATP + YDR268W_subunit -> 492 H+ + 492 phosphate + 22 L-glutamate + 11 L-methionine + 23 L-alanine + 15 L-glutamine + 492 ADP + 22 L-aspartate + 17 L-glycine + 17 L-arginine + 18 L-asparagine + 33 L-serine + 2 L-cysteine + 12 L-histidine + 23 L-isoleucine + 17 L-proline + 17 L-threonine + 4 L-tryptophan + 12 L-tyrosine + 35 L-leucine + 35 L-lysine + 16 L-phenylalanine + 29 L-valine in the cytoplasm. r_YDR268W_subunit_degradation, no gene assigned.
- 27 H2O + 27 ATP + YDR284C_sp -> 27 H+ + 27 phosphate + L-glutamate + L-methionine + L-alanine + 27 ADP + L-aspartate + L-glycine + 2 L-arginine + 2 L-asparagine + L-serine + 2 L-isoleucine + L-proline + L-threonine + L-tryptophan + L-leucine + 2 L-lysine + 2 L-phenylalanine + L-valine in the cytoplasm. r_YDR284C_SP_degradation, no gene assigned.
- 275 H2O + 275 ATP + YDR298C_subunit -> 275 H+ + 275 phosphate + 11 L-glutamate + 2 L-methionine + 21 L-alanine + 5 L-glutamine + 275 ADP + 10 L-aspartate + 13 L-glycine + 7 L-arginine + 13 L-asparagine + 20 L-serine + L-cysteine + 3 L-histidine + 10 L-isoleucine + 8 L-proline + 9 L-threonine + 3 L-tyrosine + 28 L-leucine + 23 L-lysine + 8 L-phenylalanine + 18 L-valine in the cytoplasm. r_YDR298C_subunit_degradation, no gene assigned.
- 365 H2O + 365 ATP + YDR315C_subunit -> 365 H+ + 365 phosphate + 10 L-glutamate + 6 L-methionine + 7 L-alanine + 7 L-glutamine + 365 ADP + 20 L-aspartate + 8 L-glycine + 8 L-arginine + 27 L-asparagine + 15 L-serine + 9 L-cysteine + 9 L-histidine + 27 L-isoleucine + 10 L-proline + 18 L-threonine + 7 L-tryptophan + 15 L-tyrosine + 35 L-leucine + 24 L-lysine + 8 L-phenylalanine + 12 L-valine in the cytoplasm. r_YDR315C_subunit_degradation, no gene assigned.
- 124 H2O + 124 ATP + YDR322C_A_subunit -> 124 H+ + 124 phosphate + 11 L-glutamate + 3 L-methionine + 9 L-alanine + 2 L-glutamine + 124 ADP + 4 L-aspartate + 3 L-glycine + 3 L-arginine + 7 L-asparagine + 5 L-serine + L-cysteine + L-histidine + 3 L-isoleucine + 4 L-proline + 3 L-threonine + 3 L-tyrosine + 11 L-leucine + 11 L-lysine + 5 L-phenylalanine + 8 L-valine in the cytoplasm. r_YDR322C_A_subunit_degradation, no gene assigned.
- 27 H2O + 27 ATP + YDR352W_sp -> 27 H+ + 27 phosphate + L-methionine + 27 ADP + 2 L-glycine + 2 L-asparagine + 5 L-serine + 2 L-cysteine + L-isoleucine + L-proline + L-threonine + L-tryptophan + 2 L-leucine + 2 L-phenylalanine + L-valine in the cytoplasm. r_YDR352W_SP_degradation, no gene assigned.
- 494 H2O + 494 ATP + YDR354W_subunit -> 494 H+ + 494 phosphate + 22 L-glutamate + 7 L-methionine + 25 L-alanine + 7 L-glutamine + 494 ADP + 19 L-aspartate + 29 L-glycine + 6 L-arginine + 14 L-asparagine + 38 L-serine + 5 L-cysteine + 17 L-histidine + 22 L-isoleucine + 19 L-proline + 21 L-threonine + 4 L-tryptophan + 11 L-tyrosine + 49 L-leucine + 28 L-lysine + 13 L-phenylalanine + 25 L-valine in the cytoplasm. r_YDR354W_subunit_degradation, no gene assigned.
- 27 H2O + 27 ATP + YDR367W_sp -> 27 H+ + 27 phosphate + 2 L-methionine + L-alanine + 27 ADP + L-glycine + L-arginine + 3 L-serine + 2 L-proline + L-threonine + L-tyrosine + 6 L-leucine + L-lysine + 2 L-phenylalanine in the cytoplasm. r_YDR367W_SP_degradation, no gene assigned.
- 44 H2O + 44 ATP + YDR371W_sp -> 44 H+ + 44 phosphate + L-glutamate + 2 L-methionine + L-alanine + L-glutamine + 44 ADP + L-glycine + L-arginine + 5 L-serine + L-cysteine + 3 L-histidine + 6 L-isoleucine + L-threonine + L-tyrosine + 6 L-leucine + L-lysine + L-phenylalanine + 2 L-valine in the cytoplasm. r_YDR371W_SP_degradation, no gene assigned.
- 640 H2O + 640 ATP + YDR376W_subunit -> 640 H+ + 640 phosphate + 32 L-glutamate + 7 L-methionine + 18 L-alanine + 11 L-glutamine + 640 ADP + 30 L-aspartate + 34 L-glycine + 26 L-arginine + 30 L-asparagine + 41 L-serine + 5 L-cysteine + 10 L-histidine + 35 L-isoleucine + 22 L-proline + 23 L-threonine + 10 L-tryptophan + 14 L-tyrosine + 45 L-leucine + 45 L-lysine + 27 L-phenylalanine + 29 L-valine in the cytoplasm. r_YDR376W_subunit_degradation, no gene assigned.
- 131 H2O + 131 ATP + YDR377W_subunit -> 131 H+ + 131 phosphate + 3 L-glutamate + 3 L-methionine + 13 L-alanine + L-glutamine + 131 ADP + 2 L-aspartate + 7 L-glycine + 5 L-arginine + 5 L-asparagine + 7 L-serine + 6 L-histidine + 7 L-isoleucine + 7 L-proline + 2 L-threonine + L-tryptophan + 6 L-tyrosine + 6 L-leucine + 10 L-lysine + 6 L-phenylalanine + 5 L-valine in the cytoplasm. r_YDR377W_subunit_degradation, no gene assigned.
- 278 H2O + 278 ATP + YDR408C_subunit -> 278 H+ + 278 phosphate + 17 L-glutamate + 4 L-methionine + 21 L-alanine + 12 L-glutamine + 278 ADP + 10 L-aspartate + 13 L-glycine + 6 L-arginine + 6 L-asparagine + 12 L-serine + 5 L-cysteine + 7 L-histidine + 17 L-isoleucine + 9 L-proline + 9 L-threonine + 2 L-tryptophan + 6 L-tyrosine + 23 L-leucine + 17 L-lysine + 3 L-phenylalanine + 16 L-valine in the cytoplasm. r_YDR408C_subunit_degradation, no gene assigned.
- 27 H2O + 27 ATP + YDR437W_sp -> 27 H+ + 27 phosphate + L-glutamate + 2 L-methionine + L-glutamine + 27 ADP + 2 L-serine + 2 L-isoleucine + 3 L-threonine + L-tryptophan + 4 L-tyrosine + 2 L-leucine + L-lysine + L-phenylalanine + L-valine in the cytoplasm. r_YDR437W_SP_degradation, no gene assigned.
- 756 H2O + 756 ATP + YDR440W_subunit -> 756 H+ + 756 phosphate + 32 L-glutamate + 11 L-methionine + 20 L-alanine + 22 L-glutamine + 756 ADP + 36 L-aspartate + 28 L-glycine + 29 L-arginine + 41 L-asparagine + 58 L-serine + 10 L-cysteine + 10 L-histidine + 38 L-isoleucine + 27 L-proline + 33 L-threonine + 2 L-tryptophan + 25 L-tyrosine + 53 L-leucine + 56 L-lysine + 22 L-phenylalanine + 30 L-valine in the cytoplasm. r_YDR440W_subunit_degradation, no gene assigned.
- 27 H2O + 27 ATP + YDR452W_sp -> 27 H+ + 27 phosphate + L-glutamate + 2 L-methionine + 27 ADP + L-glycine + 2 L-arginine + L-asparagine + 4 L-serine + L-proline + 4 L-lysine + 5 L-valine in the cytoplasm. r_YDR452W_SP_degradation, no gene assigned.
- 243 H2O + 243 ATP + YDR454C_subunit -> 243 H+ + 243 phosphate + 15 L-glutamate + 4 L-methionine + 15 L-alanine + 4 L-glutamine + 243 ADP + 11 L-aspartate + 13 L-glycine + 7 L-arginine + 8 L-asparagine + 19 L-serine + L-cysteine + L-histidine + 11 L-isoleucine + 7 L-proline + 10 L-threonine + L-tryptophan + 6 L-tyrosine + 12 L-leucine + 19 L-lysine + 11 L-phenylalanine + 13 L-valine in the cytoplasm. r_YDR454C_subunit_degradation, no gene assigned.
- 27 H2O + 27 ATP + YDR456W_sp -> 27 H+ + 27 phosphate + L-methionine + 3 L-alanine + 27 ADP + L-arginine + L-asparagine + L-serine + L-isoleucine + 2 L-threonine + 5 L-leucine + 3 L-lysine + L-phenylalanine + 2 L-valine in the cytoplasm. r_YDR456W_SP_degradation, no gene assigned.
- 27 H2O + 27 ATP + YDR483W_sp -> 27 H+ + 27 phosphate + L-methionine + 3 L-alanine + 27 ADP + L-glycine + 2 L-arginine + L-serine + 2 L-isoleucine + L-threonine + 4 L-leucine + L-lysine + 2 L-phenylalanine + 3 L-valine in the cytoplasm. r_YDR483W_SP_degradation, no gene assigned.
- 270 H2O + 270 ATP + YDR487C_subunit -> 270 H+ + 270 phosphate + 11 L-glutamate + 9 L-methionine + 19 L-alanine + 8 L-glutamine + 270 ADP + 17 L-aspartate + 17 L-glycine + 10 L-arginine + 7 L-asparagine + 13 L-serine + 6 L-cysteine + 7 L-histidine + 12 L-isoleucine + 8 L-proline + 14 L-threonine + 3 L-tyrosine + 18 L-leucine + 11 L-lysine + 7 L-phenylalanine + 12 L-valine in the cytoplasm. r_YDR487C_subunit_degradation, no gene assigned.
- 27 H2O + 27 ATP + YDR503C_sp -> 27 H+ + 27 phosphate + 2 L-glutamate + 2 L-methionine + L-alanine + L-glutamine + 27 ADP + L-aspartate + L-serine + L-histidine + L-isoleucine + 4 L-tyrosine + L-leucine + 3 L-lysine + 2 L-phenylalanine + L-valine in the cytoplasm. r_YDR503C_SP_degradation, no gene assigned.
- 861 H2O + 861 ATP + YDR508C_subunit -> 861 H+ + 861 phosphate + 35 L-glutamate + 20 L-methionine + 54 L-alanine + 21 L-glutamine + 861 ADP + 26 L-aspartate + 53 L-glycine + 27 L-arginine + 29 L-asparagine + 55 L-serine + 13 L-cysteine + 10 L-histidine + 50 L-isoleucine + 24 L-proline + 27 L-threonine + 13 L-tryptophan + 26 L-tyrosine + 57 L-leucine + 36 L-lysine + 38 L-phenylalanine + 50 L-valine in the cytoplasm. r_YDR508C_subunit_degradation, no gene assigned.
- 27 H2O + 27 ATP + YDR513W_sp -> 27 H+ + 27 phosphate + L-glutamate + L-methionine + L-alanine + 27 ADP + L-aspartate + 2 L-asparagine + 2 L-serine + 5 L-isoleucine + 2 L-threonine + 2 L-leucine + 3 L-phenylalanine + L-valine in the cytoplasm. r_YDR513W_SP_degradation, no gene assigned.
- 165 H2O + 165 ATP + YDR529C_subunit -> 165 H+ + 165 phosphate + 12 L-glutamate + 3 L-methionine + 13 L-alanine + 5 L-glutamine + 165 ADP + 7 L-aspartate + 3 L-glycine + 7 L-arginine + 5 L-asparagine + 6 L-serine + L-cysteine + 3 L-histidine + 11 L-isoleucine + 8 L-proline + 4 L-threonine + L-tryptophan + 6 L-tyrosine + 16 L-leucine + 9 L-lysine + 3 L-phenylalanine + 5 L-valine in the cytoplasm. r_YDR529C_subunit_degradation, no gene assigned.
- 422 H2O + 422 ATP + YDR530C_subunit -> 422 H+ + 422 phosphate + 21 L-glutamate + 9 L-methionine + 16 L-alanine + 15 L-glutamine + 422 ADP + 26 L-aspartate + 12 L-glycine + 5 L-arginine + 17 L-asparagine + 22 L-serine + 8 L-cysteine + 12 L-histidine + 7 L-isoleucine + 22 L-proline + 19 L-threonine + 3 L-tryptophan + 10 L-tyrosine + 38 L-leucine + 28 L-lysine + 15 L-phenylalanine + 21 L-valine in the cytoplasm. r_YDR530C_subunit_degradation, no gene assigned.
- 314 H2O + 314 ATP + YDR538W_subunit -> 314 H+ + 314 phosphate + 11 L-glutamate + 6 L-methionine + 19 L-alanine + 3 L-glutamine + 314 ADP + 9 L-aspartate + 13 L-glycine + 16 L-arginine + 4 L-asparagine + 21 L-serine + 4 L-cysteine + 7 L-histidine + 19 L-isoleucine + 14 L-proline + 22 L-threonine + 3 L-tryptophan + 3 L-tyrosine + 26 L-leucine + 14 L-lysine + 12 L-phenylalanine + 17 L-valine in the cytoplasm. r_YDR538W_subunit_degradation, no gene assigned.
- 27 H2O + 27 ATP + YEL004W_sp -> 27 H+ + 27 phosphate + L-methionine + 2 L-alanine + 27 ADP + 2 L-glycine + 2 L-asparagine + 2 L-serine + 2 L-cysteine + L-isoleucine + L-threonine + L-tryptophan + 2 L-leucine + L-lysine + 2 L-phenylalanine + 2 L-valine in the cytoplasm. r_YEL004W_SP_degradation, no gene assigned.
- 435 H2O + 435 ATP + YEL006W_subunit -> 435 H+ + 435 phosphate + 8 L-glutamate + 10 L-methionine + 30 L-alanine + 15 L-glutamine + 435 ADP + 10 L-aspartate + 22 L-glycine + 12 L-arginine + 17 L-asparagine + 26 L-serine + 2 L-cysteine + 6 L-histidine + 19 L-isoleucine + 14 L-proline + 30 L-threonine + L-tryptophan + 17 L-tyrosine + 35 L-leucine + 22 L-lysine + 19 L-phenylalanine + 21 L-valine in the cytoplasm. r_YEL006W_subunit_degradation, no gene assigned.
- 27 H2O + 27 ATP + YEL017C_A_sp -> 27 H+ + 27 phosphate + 2 L-methionine + L-alanine + 27 ADP + 3 L-glycine + L-serine + L-cysteine + 2 L-isoleucine + L-proline + L-threonine + 5 L-leucine + L-phenylalanine + 3 L-valine in the cytoplasm. r_YEL017C_A_SP_degradation, no gene assigned.
- 27 H2O + 27 ATP + YEL027W_sp -> 27 H+ + 27 phosphate + L-glutamate + L-methionine + 4 L-alanine + 27 ADP + 2 L-glycine + L-serine + 2 L-cysteine + 2 L-isoleucine + 2 L-proline + L-threonine + L-tyrosine + L-leucine + 2 L-phenylalanine + L-valine in the cytoplasm. r_YEL027W_SP_degradation, no gene assigned.
- 146 H2O + 146 ATP + YEL039C_subunit -> 146 H+ + 146 phosphate + 6 L-glutamate + 5 L-methionine + 8 L-alanine + 3 L-glutamine + 146 ADP + 5 L-aspartate + 12 L-glycine + 3 L-arginine + 7 L-asparagine + 6 L-serine + 2 L-cysteine + 3 L-histidine + 5 L-isoleucine + 5 L-proline + 9 L-threonine + L-tryptophan + 5 L-tyrosine + 5 L-leucine + 17 L-lysine + 4 L-phenylalanine + 3 L-valine in the cytoplasm. r_YEL039C_subunit_degradation, no gene assigned.
- 27 H2O + 27 ATP + YEL042W_sp -> 27 H+ + 27 phosphate + 2 L-methionine + 4 L-alanine + 27 ADP + L-glycine + 2 L-arginine + L-asparagine + 4 L-isoleucine + L-proline + L-tyrosine + L-leucine + 3 L-phenylalanine + L-valine in the cytoplasm. r_YEL042W_SP_degradation, no gene assigned.
- 724 H2O + 724 ATP + YEL058W_subunit -> 724 H+ + 724 phosphate + 32 L-glutamate + 11 L-methionine + 41 L-alanine + 21 L-glutamine + 724 ADP + 39 L-aspartate + 31 L-glycine + 20 L-arginine + 20 L-asparagine + 43 L-serine + 12 L-cysteine + 15 L-histidine + 25 L-isoleucine + 19 L-proline + 37 L-threonine + 3 L-tryptophan + 22 L-tyrosine + 61 L-leucine + 37 L-lysine + 26 L-phenylalanine + 43 L-valine in the cytoplasm. r_YEL058W_subunit_degradation, no gene assigned.
- 700 H2O + 700 ATP + YER014W_subunit -> 700 H+ + 700 phosphate + 22 L-glutamate + 15 L-methionine + 23 L-alanine + 16 L-glutamine + 700 ADP + 33 L-aspartate + 46 L-glycine + 24 L-arginine + 37 L-asparagine + 38 L-serine + 7 L-cysteine + 7 L-histidine + 32 L-isoleucine + 27 L-proline + 31 L-threonine + 4 L-tryptophan + 15 L-tyrosine + 61 L-leucine + 48 L-lysine + 20 L-phenylalanine + 34 L-valine in the cytoplasm. r_YER014W_subunit_degradation, no gene assigned.
- 417 H2O + 417 ATP + YER037W_subunit -> 417 H+ + 417 phosphate + 25 L-glutamate + 7 L-methionine + 11 L-alanine + 19 L-glutamine + 417 ADP + 26 L-aspartate + 11 L-glycine + 11 L-arginine + 18 L-asparagine + 22 L-serine + 3 L-cysteine + 7 L-histidine + 28 L-isoleucine + 12 L-proline + 10 L-threonine + 4 L-tryptophan + 15 L-tyrosine + 34 L-leucine + 29 L-lysine + 17 L-phenylalanine + 13 L-valine in the cytoplasm. r_YER037W_subunit_degradation, no gene assigned.
- 239 H2O + 239 ATP + YER042W_subunit -> 239 H+ + 239 phosphate + 12 L-glutamate + 4 L-methionine + 10 L-alanine + 6 L-glutamine + 239 ADP + 14 L-aspartate + 11 L-glycine + 7 L-arginine + 7 L-asparagine + 13 L-serine + 5 L-cysteine + 5 L-histidine + 10 L-isoleucine + 9 L-proline + 11 L-threonine + 3 L-tryptophan + 12 L-tyrosine + 13 L-leucine + 18 L-lysine + 7 L-phenylalanine + 8 L-valine in the cytoplasm. r_YER042W_subunit_degradation, no gene assigned.
- 390 H2O + 390 ATP + YER053C_subunit -> 390 H+ + 390 phosphate + 12 L-glutamate + 13 L-methionine + 20 L-alanine + 13 L-glutamine + 390 ADP + 5 L-aspartate + 26 L-glycine + 7 L-arginine + 10 L-asparagine + 22 L-serine + 8 L-cysteine + 3 L-histidine + 20 L-isoleucine + 13 L-proline + 19 L-threonine + 6 L-tryptophan + 18 L-tyrosine + 23 L-leucine + 27 L-lysine + 15 L-phenylalanine + 21 L-valine in the cytoplasm. r_YER053C_subunit_degradation, no gene assigned.
- 574 H2O + 574 ATP + YER061C_subunit -> 574 H+ + 574 phosphate + 19 L-glutamate + 9 L-methionine + 34 L-alanine + 8 L-glutamine + 574 ADP + 19 L-aspartate + 38 L-glycine + 18 L-arginine + 35 L-asparagine + 44 L-serine + 10 L-cysteine + 11 L-histidine + 33 L-isoleucine + 18 L-proline + 28 L-threonine + 2 L-tryptophan + 9 L-tyrosine + 49 L-leucine + 24 L-lysine + 17 L-phenylalanine + 18 L-valine in the cytoplasm. r_YER061C_subunit_degradation, no gene assigned.
- 1121 H2O + 1121 ATP + YER069W_subunit -> 1121 H+ + 1121 phosphate + 48 L-glutamate + 10 L-methionine + 67 L-alanine + 28 L-glutamine + 1121 ADP + 45 L-aspartate + 62 L-glycine + 36 L-arginine + 48 L-asparagine + 76 L-serine + 8 L-cysteine + 15 L-histidine + 64 L-isoleucine + 34 L-proline + 42 L-threonine + 8 L-tryptophan + 33 L-tyrosine + 79 L-leucine + 62 L-lysine + 30 L-phenylalanine + 69 L-valine in the cytoplasm. r_YER069W_subunit_degradation, no gene assigned.
- 676 H2O + 676 ATP + YER073W_subunit -> 676 H+ + 676 phosphate + 30 L-glutamate + 9 L-methionine + 50 L-alanine + 16 L-glutamine + 676 ADP + 28 L-aspartate + 42 L-glycine + 20 L-arginine + 23 L-asparagine + 32 L-serine + 6 L-cysteine + 8 L-histidine + 33 L-isoleucine + 22 L-proline + 33 L-threonine + 6 L-tryptophan + 15 L-tyrosine + 35 L-leucine + 41 L-lysine + 24 L-phenylalanine + 48 L-valine in the cytoplasm. r_YER073W_subunit_degradation, no gene assigned.
- 748 H2O + 748 ATP + YER086W_subunit -> 748 H+ + 748 phosphate + 34 L-glutamate + 11 L-methionine + 41 L-alanine + 23 L-glutamine + 748 ADP + 27 L-aspartate + 41 L-glycine + 32 L-arginine + 26 L-asparagine + 40 L-serine + 5 L-cysteine + 18 L-histidine + 34 L-isoleucine + 27 L-proline + 30 L-threonine + L-tryptophan + 20 L-tyrosine + 55 L-leucine + 34 L-lysine + 23 L-phenylalanine + 55 L-valine in the cytoplasm. r_YER086W_subunit_degradation, no gene assigned.
- 748 H2O + 748 ATP + YER087W_subunit -> 748 H+ + 748 phosphate + 37 L-glutamate + 17 L-methionine + 24 L-alanine + 22 L-glutamine + 748 ADP + 41 L-aspartate + 36 L-glycine + 28 L-arginine + 35 L-asparagine + 45 L-serine + 15 L-cysteine + 13 L-histidine + 38 L-isoleucine + 20 L-proline + 22 L-threonine + 10 L-tryptophan + 18 L-tyrosine + 56 L-leucine + 50 L-lysine + 23 L-phenylalanine + 27 L-valine in the cytoplasm. r_YER087W_subunit_degradation, no gene assigned.
- 27 H2O + 27 ATP + YER119C_sp -> 27 H+ + 27 phosphate + L-methionine + 3 L-alanine + 27 ADP + 3 L-glycine + L-arginine + 2 L-serine + L-cysteine + L-histidine + 2 L-isoleucine + 2 L-threonine + 3 L-leucine + 2 L-valine in the cytoplasm. r_YER119C_SP_degradation, no gene assigned.
- 631 H2O + 631 ATP + YER141W_subunit -> 631 H+ + 631 phosphate + 22 L-glutamate + 17 L-methionine + 36 L-alanine + 15 L-glutamine + 631 ADP + 9 L-aspartate + 31 L-glycine + 27 L-arginine + 16 L-asparagine + 42 L-serine + 3 L-cysteine + 10 L-histidine + 30 L-isoleucine + 22 L-proline + 30 L-threonine + 15 L-tryptophan + 10 L-tyrosine + 61 L-leucine + 35 L-lysine + 23 L-phenylalanine + 33 L-valine in the cytoplasm. r_YER141W_subunit_degradation, no gene assigned.
- 575 H2O + 575 ATP + YER152C_subunit -> 575 H+ + 575 phosphate + 25 L-glutamate + 14 L-methionine + 32 L-alanine + 13 L-glutamine + 575 ADP + 22 L-aspartate + 31 L-glycine + 24 L-arginine + 26 L-asparagine + 34 L-serine + 6 L-cysteine + 10 L-histidine + 34 L-isoleucine + 23 L-proline + 33 L-threonine + 3 L-tryptophan + 20 L-tyrosine + 40 L-leucine + 19 L-lysine + 20 L-phenylalanine + 15 L-valine in the cytoplasm. r_YER152C_subunit_degradation, no gene assigned.
- 301 H2O + 301 ATP + YER163C_subunit -> 301 H+ + 301 phosphate + 21 L-glutamate + 4 L-methionine + 16 L-alanine + 8 L-glutamine + 301 ADP + 9 L-aspartate + 15 L-glycine + 14 L-arginine + 12 L-asparagine + 12 L-serine + 11 L-histidine + 16 L-isoleucine + 14 L-proline + 16 L-threonine + 2 L-tryptophan + 14 L-tyrosine + 20 L-leucine + 8 L-lysine + 4 L-phenylalanine + 17 L-valine in the cytoplasm. r_YER163C_subunit_degradation, no gene assigned.
- 292 H2O + 292 ATP + YER170W_subunit -> 292 H+ + 292 phosphate + 14 L-glutamate + 3 L-methionine + 12 L-alanine + 9 L-glutamine + 292 ADP + 14 L-aspartate + 15 L-glycine + 13 L-arginine + 6 L-asparagine + 17 L-serine + 3 L-histidine + 14 L-isoleucine + 13 L-proline + 17 L-threonine + 2 L-tryptophan + 8 L-tyrosine + 34 L-leucine + 18 L-lysine + 5 L-phenylalanine + 9 L-valine in the cytoplasm. r_YER170W_subunit_degradation, no gene assigned.
- 317 H2O + 317 ATP + YER174C_subunit -> 317 H+ + 317 phosphate + 26 L-glutamate + 5 L-methionine + 18 L-alanine + 15 L-glutamine + 317 ADP + 16 L-aspartate + 10 L-glycine + 8 L-arginine + 9 L-asparagine + 22 L-serine + 2 L-cysteine + 3 L-histidine + 17 L-isoleucine + 11 L-proline + 10 L-threonine + 2 L-tryptophan + 4 L-tyrosine + 19 L-leucine + 16 L-lysine + 16 L-phenylalanine + 16 L-valine in the cytoplasm. r_YER174C_subunit_degradation, no gene assigned.
- 546 H2O + 546 ATP + YER178W_subunit -> 546 H+ + 546 phosphate + 26 L-glutamate + 18 L-methionine + 40 L-alanine + 14 L-glutamine + 546 ADP + 22 L-aspartate + 39 L-glycine + 22 L-arginine + 10 L-asparagine + 28 L-serine + 7 L-cysteine + 8 L-histidine + 20 L-isoleucine + 18 L-proline + 24 L-threonine + 3 L-tryptophan + 21 L-tyrosine + 33 L-leucine + 29 L-lysine + 16 L-phenylalanine + 23 L-valine in the cytoplasm. r_YER178W_subunit_degradation, no gene assigned.
- 274 H2O + 274 ATP + YER183C_subunit -> 274 H+ + 274 phosphate + 13 L-glutamate + 9 L-methionine + 12 L-alanine + 11 L-glutamine + 274 ADP + 14 L-aspartate + 13 L-glycine + 12 L-arginine + 3 L-asparagine + 14 L-serine + 5 L-cysteine + 12 L-histidine + 16 L-isoleucine + 10 L-proline + 7 L-threonine + L-tryptophan + 7 L-tyrosine + 19 L-leucine + 13 L-lysine + 8 L-phenylalanine + 13 L-valine in the cytoplasm. r_YER183C_subunit_degradation, no gene assigned.
- 574 H2O + 574 ATP + YFL001W_subunit -> 574 H+ + 574 phosphate + 28 L-glutamate + 12 L-methionine + 25 L-alanine + 13 L-glutamine + 574 ADP + 23 L-aspartate + 16 L-glycine + 25 L-arginine + 30 L-asparagine + 28 L-serine + 9 L-cysteine + 8 L-histidine + 28 L-isoleucine + 20 L-proline + 25 L-threonine + 4 L-tryptophan + 16 L-tyrosine + 36 L-leucine + 44 L-lysine + 22 L-phenylalanine + 31 L-valine in the cytoplasm. r_YFL001W_subunit_degradation, no gene assigned.
- 206 H2O + 206 ATP + YFL017C_subunit -> 206 H+ + 206 phosphate + 14 L-glutamate + 6 L-methionine + 5 L-alanine + 6 L-glutamine + 206 ADP + 10 L-aspartate + 13 L-glycine + 5 L-arginine + 8 L-asparagine + 5 L-serine + 4 L-cysteine + 2 L-histidine + 17 L-isoleucine + 3 L-proline + 11 L-threonine + 2 L-tryptophan + 7 L-tyrosine + 12 L-leucine + 14 L-lysine + 5 L-phenylalanine + 11 L-valine in the cytoplasm. r_YFL017C_subunit_degradation, no gene assigned.
- 500 H2O + 500 ATP + YFL030W_subunit -> 500 H+ + 500 phosphate + 15 L-glutamate + 8 L-methionine + 33 L-alanine + 11 L-glutamine + 500 ADP + 21 L-aspartate + 27 L-glycine + 13 L-arginine + 14 L-asparagine + 38 L-serine + 6 L-cysteine + 10 L-histidine + 23 L-isoleucine + 18 L-proline + 20 L-threonine + 5 L-tryptophan + 10 L-tyrosine + 37 L-leucine + 25 L-lysine + 19 L-phenylalanine + 33 L-valine in the cytoplasm. r_YFL030W_subunit_degradation, no gene assigned.
- 191 H2O + 191 ATP + YFR033C_subunit -> 191 H+ + 191 phosphate + 36 L-glutamate + 3 L-methionine + 10 L-alanine + 8 L-glutamine + 191 ADP + 22 L-aspartate + 6 L-glycine + 3 L-arginine + 3 L-asparagine + 2 L-cysteine + 7 L-histidine + 2 L-isoleucine + 3 L-proline + 5 L-threonine + L-tryptophan + 4 L-tyrosine + 11 L-leucine + 9 L-lysine + 4 L-phenylalanine + 9 L-valine in the cytoplasm. r_YFR033C_subunit_degradation, no gene assigned.
- 27 H2O + 27 ATP + YGL022W_sp -> 27 H+ + 27 phosphate + L-methionine + L-glutamine + 27 ADP + L-aspartate + L-glycine + L-arginine + 3 L-serine + L-cysteine + 2 L-isoleucine + L-threonine + 3 L-leucine + L-lysine + 2 L-phenylalanine + 3 L-valine in the cytoplasm. r_YGL022W_SP_degradation, no gene assigned.
- 919 H2O + 919 ATP + YGL026C_subunit -> 919 H+ + 919 phosphate + 42 L-glutamate + 12 L-methionine + 64 L-alanine + 27 L-glutamine + 919 ADP + 40 L-aspartate + 66 L-glycine + 28 L-arginine + 26 L-asparagine + 43 L-serine + 7 L-cysteine + 19 L-histidine + 34 L-isoleucine + 31 L-proline + 46 L-threonine + 5 L-tryptophan + 19 L-tyrosine + 62 L-leucine + 44 L-lysine + 32 L-phenylalanine + 61 L-valine in the cytoplasm. r_YGL026C_subunit_degradation, no gene assigned.
- 27 H2O + 27 ATP + YGL027C_sp -> 27 H+ + 27 phosphate + 2 L-methionine + 27 ADP + 3 L-serine + 3 L-isoleucine + 2 L-threonine + L-tryptophan + 4 L-leucine + 3 L-lysine + 2 L-phenylalanine + L-valine in the cytoplasm. r_YGL027C_SP_degradation, no gene assigned.
- 27 H2O + 27 ATP + YGL038C_sp -> 27 H+ + 27 phosphate + L-methionine + L-alanine + 27 ADP + 2 L-arginine + 3 L-serine + L-histidine + 2 L-isoleucine + 3 L-threonine + 2 L-leucine + 3 L-lysine + 3 L-valine in the cytoplasm. r_YGL038C_SP_degradation, no gene assigned.
- 444 H2O + 444 ATP + YGL040C_subunit -> 444 H+ + 444 phosphate + 19 L-glutamate + 7 L-methionine + 34 L-alanine + 6 L-glutamine + 444 ADP + 24 L-aspartate + 26 L-glycine + 21 L-arginine + 13 L-asparagine + 19 L-serine + 9 L-cysteine + 9 L-histidine + 26 L-isoleucine + 20 L-proline + 13 L-threonine + 2 L-tryptophan + 14 L-tyrosine + 34 L-leucine + 15 L-lysine + 14 L-phenylalanine + 18 L-valine in the cytoplasm. r_YGL040C_subunit_degradation, no gene assigned.
- 481 H2O + 481 ATP + YGL063W_subunit -> 481 H+ + 481 phosphate + 20 L-glutamate + 10 L-methionine + 27 L-alanine + 18 L-glutamine + 481 ADP + 15 L-aspartate + 26 L-glycine + 28 L-arginine + 16 L-asparagine + 21 L-serine + 11 L-cysteine + 11 L-histidine + 20 L-isoleucine + 21 L-proline + 17 L-threonine + 5 L-tryptophan + 14 L-tyrosine + 40 L-leucine + 16 L-lysine + 15 L-phenylalanine + 20 L-valine in the cytoplasm. r_YGL063W_subunit_degradation, no gene assigned.
- 169 H2O + 169 ATP + YGL080W_subunit -> 169 H+ + 169 phosphate + 7 L-glutamate + 4 L-methionine + 10 L-alanine + 6 L-glutamine + 169 ADP + 4 L-aspartate + 7 L-glycine + 3 L-arginine + 4 L-asparagine + 7 L-serine + L-cysteine + 2 L-histidine + 7 L-isoleucine + 6 L-proline + 11 L-threonine + 2 L-tryptophan + 9 L-tyrosine + 12 L-leucine + 15 L-lysine + 9 L-phenylalanine + 5 L-valine in the cytoplasm. r_YGL080W_subunit_degradation, no gene assigned.
- 631 H2O + 631 ATP + YGL104C_subunit -> 631 H+ + 631 phosphate + 13 L-glutamate + 15 L-methionine + 22 L-alanine + 18 L-glutamine + 631 ADP + 12 L-aspartate + 35 L-glycine + 20 L-arginine + 22 L-asparagine + 45 L-serine + 11 L-cysteine + 8 L-histidine + 62 L-isoleucine + 19 L-proline + 25 L-threonine + 10 L-tryptophan + 16 L-tyrosine + 55 L-leucine + 19 L-lysine + 27 L-phenylalanine + 33 L-valine in the cytoplasm. r_YGL104C_subunit_degradation, no gene assigned.
- 651 H2O + 651 ATP + YGL119W_subunit -> 651 H+ + 651 phosphate + 36 L-glutamate + 18 L-methionine + 35 L-alanine + 15 L-glutamine + 651 ADP + 23 L-aspartate + 26 L-glycine + 30 L-arginine + 22 L-asparagine + 44 L-serine + 6 L-cysteine + 8 L-histidine + 27 L-isoleucine + 18 L-proline + 27 L-threonine + 4 L-tryptophan + 15 L-tyrosine + 55 L-leucine + 46 L-lysine + 22 L-phenylalanine + 25 L-valine in the cytoplasm. r_YGL119W_subunit_degradation, no gene assigned.
- 780 H2O + 780 ATP + YGL125W_subunit -> 780 H+ + 780 phosphate + 30 L-glutamate + 15 L-methionine + 30 L-alanine + 27 L-glutamine + 780 ADP + 44 L-aspartate + 32 L-glycine + 22 L-arginine + 37 L-asparagine + 40 L-serine + 10 L-cysteine + 17 L-histidine + 52 L-isoleucine + 37 L-proline + 27 L-threonine + 13 L-tryptophan + 25 L-tyrosine + 60 L-leucine + 35 L-lysine + 23 L-phenylalanine + 25 L-valine in the cytoplasm. r_YGL125W_subunit_degradation, no gene assigned.
- 27 H2O + 27 ATP + YGL142C_sp -> 27 H+ + 27 phosphate + L-glutamate + L-methionine + L-alanine + L-glutamine + 27 ADP + L-glycine + 2 L-arginine + 2 L-histidine + 2 L-isoleucine + L-proline + L-threonine + L-tryptophan + L-leucine + 2 L-lysine + 2 L-phenylalanine + 2 L-valine in the cytoplasm. r_YGL142C_SP_degradation, no gene assigned.
- 201 H2O + 201 ATP + YGL187C_subunit -> 201 H+ + 201 phosphate + 9 L-glutamate + 4 L-methionine + 7 L-alanine + 5 L-glutamine + 201 ADP + 10 L-aspartate + 13 L-glycine + 8 L-arginine + 5 L-asparagine + 10 L-serine + 4 L-cysteine + 4 L-histidine + 7 L-isoleucine + 11 L-proline + 12 L-threonine + 2 L-tryptophan + 5 L-tyrosine + 16 L-leucine + 10 L-lysine + 3 L-phenylalanine + 11 L-valine in the cytoplasm. r_YGL187C_subunit_degradation, no gene assigned.
- 167 H2O + 167 ATP + YGL191W_subunit -> 167 H+ + 167 phosphate + 9 L-glutamate + 5 L-methionine + 13 L-alanine + 2 L-glutamine + 167 ADP + 8 L-aspartate + 3 L-glycine + 6 L-arginine + 6 L-asparagine + 7 L-serine + L-cysteine + 7 L-histidine + 4 L-isoleucine + 10 L-proline + 5 L-threonine + 5 L-tryptophan + 3 L-tyrosine + 7 L-leucine + 12 L-lysine + 8 L-phenylalanine + 9 L-valine in the cytoplasm. r_YGL191W_subunit_degradation, no gene assigned.
- 972 H2O + 972 ATP + YGL205W_subunit -> 972 H+ + 972 phosphate + 29 L-glutamate + 16 L-methionine + 47 L-alanine + 31 L-glutamine + 972 ADP + 55 L-aspartate + 50 L-glycine + 35 L-arginine + 31 L-asparagine + 57 L-serine + 8 L-cysteine + 15 L-histidine + 48 L-isoleucine + 26 L-proline + 46 L-threonine + 9 L-tryptophan + 31 L-tyrosine + 75 L-leucine + 56 L-lysine + 34 L-phenylalanine + 50 L-valine in the cytoplasm. r_YGL205W_subunit_degradation, no gene assigned.
- 631 H2O + 631 ATP + YGL253W_subunit -> 631 H+ + 631 phosphate + 32 L-glutamate + 14 L-methionine + 34 L-alanine + 22 L-glutamine + 631 ADP + 34 L-aspartate + 41 L-glycine + 19 L-arginine + 19 L-asparagine + 25 L-serine + 4 L-cysteine + 5 L-histidine + 40 L-isoleucine + 29 L-proline + 30 L-threonine + 4 L-tryptophan + 16 L-tyrosine + 35 L-leucine + 35 L-lysine + 24 L-phenylalanine + 25 L-valine in the cytoplasm. r_YGL253W_subunit_degradation, no gene assigned.
- 496 H2O + 496 ATP + YGL256W_subunit -> 496 H+ + 496 phosphate + 26 L-glutamate + 11 L-methionine + 49 L-alanine + 10 L-glutamine + 496 ADP + 18 L-aspartate + 27 L-glycine + 7 L-arginine + 24 L-asparagine + 16 L-serine + 6 L-cysteine + 12 L-histidine + 28 L-isoleucine + 17 L-proline + 24 L-threonine + 13 L-tyrosine + 33 L-leucine + 28 L-lysine + 11 L-phenylalanine + 23 L-valine in the cytoplasm. r_YGL256W_subunit_degradation, no gene assigned.